Amino acids and related molecules in an organism or community that the file does not name
Subsystem of NT5044 (franciscozorrilla/melanie_screen_GEMs), a genome-scale metabolic model of an organism or community that the file does not name. It holds 4 reactions and 2 genes.
The model file names no subsystems; reactions are grouped by the subsystem or pathway that their identifiers have in BiGG, VMH, KEGG or MetaCyc, so a group may be only a fragment of its pathway.

1. O succinylhomoserine lyase  methanethiol (SHSL3), EC 4.2.99.9
   O-Succinyl-L-homoserine + Methanethiol => H+ + L-Methionine + Succinate  (cytosol)

2. L methionine R oxide  H2O2 (METSR_R2)
   Hydrogen peroxide + L-Methionine => H2O + L methionine R oxide  (cytosol)
   Genes: NC_017867_1_1000

3. L methionine R oxide reductase  trdrd (METSR_R1)
   Reduced thioredoxin + L methionine R oxide => H2O + L-Methionine + Oxidized thioredoxin  (cytosol)
   Genes: NC_017867_1_1000

4. Tryptophanase  L cysteine (TRPAS1), EC 4.4.1.1, 4.4.1.28, 4.4.1.8
   L-Cysteine + H2O => H+ + Hydrogen sulfide + Ammonium + Pyruvate  (cytosol)
   Genes: NC_017867_1_415